EMBL GEMs Ureibacillus thermosphaericus str Thermo BF: Fatty Acid Metabolism
Organism: Ureibacillus thermosphaericus str Thermo BF
3 reactions.
The model file names no subsystems; reactions are grouped by the subsystem or pathway that their identifiers have in BiGG, VMH, KEGG or MetaCyc, so a group may be only a fragment of its pathway.

- ATP + 8 CoA + 7 FAD + 7 H2O + Hexadecanoate (n-C16:0) + 7 NAD+ -> 8 Acetyl-CoA + AMP + 7 FADH2 + 7 H+ + 7 NADH + Diphosphate in the cytosol. Fatty acid oxidation (n-C16:0), no gene assigned.
- ATP + 9 CoA + 8 FAD + 8 H2O + 8 NAD+ + Octadecanoate (n-C18:0) -> 9 Acetyl-CoA + AMP + 8 FADH2 + 8 H+ + 8 NADH + Diphosphate in the cytosol. Fatty acid oxidation (octadecanoate), no gene assigned.
- H2O + Phosphatidyl 1D myo inositol -> 1,2-Diacyl-sn-glycerol (dihexadecanoyl, n-C16:0) + H+ + 1D-myo-Inositol 1-phosphate in the cytosol. PLCD, no gene assigned.